adenosylcobinamide-GDP biosynthesis from cobyrinate a,c-diamide in an organism or community that the file does not name
Subsystem of SGB_006 (petemeng/metagenomics-best-practices), a genome-scale metabolic model of an organism or community that the file does not name. It holds 6 reactions and 2 genes.

reaction | equation | compartment | EC | gene rule | PMID
rxn05029_c0: ATP:cobinamide Cobeta-adenosyltransferase | ATP + Cobinamide <-> Triphosphate + Adenosyl cobinamide | cytosol | 2.5.1.17 | SGB_006__k141_56342_4 | -
rxn03535_c0: ATP:cob(I)yrinic acid-a,c-diamide Cobeta-adenosyltransferase | ATP + Cob(I)yrinate diamide <-> Triphosphate + Adenosyl cobyrinate diamide | cytosol | 2.5.1.17 | SGB_006__k141_56342_4 | -
rxn08194_c0: ATP:cob(I)alamin Co-beta-adenosyltransferase | ATP + Cbl <-> Triphosphate + Calomide | cytosol | 2.5.1.17 | SGB_006__k141_56342_4 | -
rxn03540_c0: adenosylcobyric acid synthase (glutamine-hydrolysing) | 4 H2O + 4 ATP + 4 L-Glutamine + Adenosyl cobyrinate diamide -> 4 Phosphate + 4 H+ + 4 ADP + 4 L-Glutamate + Adenosylcobyric acid | cytosol | 6.3.5.10 | SGB_006__k141_56342_3 | -
rxn10091_c0: cob(I)alamin adenosyltransferase | H2O + ATP + Cbl -> PPi + Phosphate + H+ + Calomide | cytosol | 2.5.1.17 | SGB_006__k141_56342_4 | -
rxn11650_c0: cob(II)yrinic acid-a,c-diamide:FMN oxidoreductase | FMNH2 + 2 Cob(II)yrinate diamide <-> 3 H+ + FMN + 2 Cob(I)yrinate diamide | cytosol | 2.5.1.17 | SGB_006__k141_56342_4 | -